panAcinetobacter (opencobra/cobratoolbox): Nitrogen metabolism
Organism: an organism or community that the file does not name
7 reactions and 5 genes.

1. carbamate hydro-lyase
   Cyanate + H2O -> Carbamate  (cytosol)
   Genes: g.31235.CDS.3170

2. carbamate hydro-lyase
   Carbamate + 2 H+ <-> CO2 + Ammonium  (cytosol)
   Genes: g.31235.CDS.3170

3. nitric oxide dioxygenase, EC 1.14.12.17
   NADH + 2 Nitric oxide + 2 O2 -> H+ + NAD+ + 2 Nitrate  (cytosol)
   Genes: g.1744.peg.2519

4. nitrate reductase NADH
   H+ + NADH + Nitrate -> H2O + NAD+ + Nitrite  (cytosol)
   Genes: 480119.5.peg.2271 and 480119.5.peg.2273

5. nitrate reductase NADPH
   H+ + NADPH + Nitrate -> H2O + NADP+ + Nitrite  (cytosol)
   Genes: 480119.5.peg.2271 and 480119.5.peg.2273

6. nitric oxide dioxygenase, EC 1.14.12.17
   NADPH + 2 Nitric oxide + 2 O2 -> H+ + NADP+ + 2 Nitrate  (cytosol)
   Genes: g.1744.peg.2519

7. Ureidoglycolate hydrolase, EC 3.5.1.116, 3.5.3.19
   H2O + 2 H+ + (-)-Ureidoglycolate -> CO2 + glyoxylate + 2 Ammonium  (cytosol)
   Genes: g.1744.peg.2221

Genes: g.31235.CDS.3170, g.1744.peg.2519, 480119.5.peg.2271, 480119.5.peg.2273, g.1744.peg.2221